Pathway: Metabolic pathways - Echinicola strongylocentroti (part 4 of 7)
KEGG pathway est01100
Organism: Echinicola strongylocentroti (Prokaryotes > Bacteria > Bacteroidota > Echinicola)
The steps and any description are KEGG's general ones. This genome's genes are matched to them by orthology.

Arginine biosynthesis, glutamate => acetylcitrulline => arginine (module M00845, partly present)
3. N-Acetyl-L-glutamate 5-phosphate <=> N-Acetyl-L-glutamate 5-semialdehyde. N-Acetyl-L-glutamate 5-semialdehyde + Orthophosphate + NADP+ <=> N-Acetyl-L-glutamate 5-phosphate + NADPH + H+ (R03443, EC 1.2.1.38). Catalysed by N-acetyl-gamma-glutamyl-phosphate reductase: DN752_02585.
4. N-Acetyl-L-glutamate 5-semialdehyde <=> N-Acetylornithine. N-Acetylornithine + 2-Oxoglutarate <=> N-Acetyl-L-glutamate 5-semialdehyde + L-Glutamate (R02283, EC 2.6.1.11). Catalysed by acetylornithine/N-succinyldiaminopimelate aminotransferase: DN752_02590.
5. N-Acetylornithine + Carbamoyl phosphate <=> N-Acetyl-L-citrulline. Reaction R07245. No gene is listed for this step.
6. N-Acetyl-L-citrulline <=> L-Citrulline. N-Acetyl-L-citrulline + H2O <=> Acetate + L-Citrulline (R09107, EC 3.5.1.16). Catalysed by acetylornithine deacetylase: DN752_02605.
7. L-Citrulline + L-Aspartate <=> N-(L-Arginino)succinate. ATP + L-Citrulline + L-Aspartate <=> AMP + Diphosphate + N-(L-Arginino)succinate (R01954, EC 6.3.4.5). Catalysed by argininosuccinate synthase: argG (DN752_02580).
8. N-(L-Arginino)succinate <=> L-Arginine + Fumarate. N-(L-Arginino)succinate <=> Fumarate + L-Arginine (R01086, EC 4.3.2.1). Catalysed by argininosuccinate lyase: argH (DN752_02610).

PreQ1 biosynthesis, GTP => 7-Aminomethyl-7-deazaguanine (module M00988, partly present)
1. GTP <=> Formamidopyrimidine nucleoside triphosphate. Reaction R00428 (DN752_16360), as in step 1 of module M00126.
2. Formamidopyrimidine nucleoside triphosphate <=> 2,5-Diaminopyrimidine nucleoside triphosphate. Reaction R05046 (DN752_16360), as in step 2 of module M00126.
3. 2,5-Diaminopyrimidine nucleoside triphosphate <=> 2,5-Diamino-6-(5'-triphosphoryl-3',4'-trihydroxy-2'-oxopentyl)-amino-4-oxopyrimidine. Reaction R05048 (DN752_16360), as in step 3 of module M00126.
4. 2,5-Diamino-6-(5'-triphosphoryl-3',4'-trihydroxy-2'-oxopentyl)-amino-4-oxopyrimidine <=> 7,8-Dihydroneopterin 3'-triphosphate. Reaction R04639 (DN752_16360), as in step 4 of module M00126.
5. 7,8-Dihydroneopterin 3'-triphosphate <=> 6-Carboxy-5,6,7,8-tetrahydropterin. 7,8-Dihydroneopterin 3'-triphosphate + H2O <=> 6-Carboxy-5,6,7,8-tetrahydropterin + Acetaldehyde + Triphosphate (R09959, EC 4.1.2.50). Catalysed by 6-pyruvoyltetrahydropterin/6-carboxytetrahydropterin synthase: DN752_06320.
6. 6-Carboxy-5,6,7,8-tetrahydropterin <=> 7-Carboxy-7-carbaguanine. 6-Carboxy-5,6,7,8-tetrahydropterin <=> 7-Carboxy-7-carbaguanine + Ammonia (R10002, EC 4.3.99.3). Catalysed by 7-carboxy-7-deazaguanine synthase: DN752_06340.
7. 7-Carboxy-7-carbaguanine <=> 7-Cyano-7-carbaguanine. Reaction R09978. No gene is listed for this step.
8. 7-Cyano-7-carbaguanine <=> 7-Aminomethyl-7-carbaguanine. Reaction R07605. No gene is listed for this step.

Pyrimidine deoxyribonucleotide biosynthesis, UDP => dTTP (module M00938, partly present)
1. UDP <=> dUDP. Reaction R02018 (DN752_14835, DN752_14840), as in step 7 of module M00053.
2. dUDP <=> dUTP. Reaction R02331 (DN752_10635), as in step 8 of module M00053.
3. dUTP <=> dUMP. dUTP + H2O <=> dUMP + Diphosphate (R02100, EC 3.6.1.23). Catalysed by dUTP diphosphatase: DN752_04050.
4. dUMP <=> dTMP. dUMP + 5,10-Methylenetetrahydrofolate <=> Dihydrofolate + dTMP (R02101, EC 2.1.1.45). Catalysed by thymidylate synthase: DN752_20495.
5. dTMP <=> dTDP. Reaction R02094. No gene is listed for this step.
6. dTDP <=> dTTP. ATP + dTDP <=> ADP + dTTP (R02093, EC 2.7.4.6). Catalysed by nucleoside-diphosphate kinase: DN752_10635.

Glucuronate degradation, glucuronate => pyruvate + glyceraldehyde-3P (module M00061, partly present)
1. D-Glucuronate <=> D-Fructuronate (R01482, EC 5.3.1.12). Catalysed by glucuronate isomerase: DN752_22220, DN752_22360.
2. D-Fructuronate <=> D-Mannonate. Reaction R02454. No gene is listed for this step.
3. D-Mannonate <=> 2-Dehydro-3-deoxy-D-gluconate. D-Mannonate <=> 2-Dehydro-3-deoxy-D-gluconate + H2O (R05606, EC 4.2.1.8). Catalysed by mannonate dehydratase: uxuA (DN752_15305), uxuA (DN752_22350).
4. 2-Dehydro-3-deoxy-D-gluconate <=> 2-Dehydro-3-deoxy-6-phospho-D-gluconate. Reaction R01541 (DN752_23900), as in step 4 of module M00631.
5. 2-Dehydro-3-deoxy-6-phospho-D-gluconate <=> Pyruvate + D-Glyceraldehyde 3-phosphate. Reaction R05605 (DN752_02190, DN752_05505, DN752_23905), as in step 5 of module M00631.

Molybdenum cofactor biosynthesis, GTP => molybdenum cofactor (module M00880, partly present)
1. GTP <=> (8S)-3',8-Cyclo-7,8-dihydroguanosine 5'-triphosphate. GTP + S-Adenosyl-L-methionine + Reduced acceptor <=> (8S)-3',8-Cyclo-7,8-dihydroguanosine 5'-triphosphate + 5'-Deoxyadenosine + L-Methionine + Acceptor (R09394, EC 4.1.99.22). Catalysed by GTP 3',8-cyclase: moaA (DN752_15450).
2. (8S)-3',8-Cyclo-7,8-dihydroguanosine 5'-triphosphate <=> Precursor Z. (8S)-3',8-Cyclo-7,8-dihydroguanosine 5'-triphosphate + H2O <=> Precursor Z + Diphosphate (R11372, EC 4.6.1.17). Catalysed by cyclic pyranopterin monophosphate synthase: moaC (DN752_15445).
3. Precursor Z <=> Molybdopterin. Precursor Z + 2 Thiocarboxy-[sulfur-carrier protein] <=> Molybdopterin + 2 Sulfur-carrier protein (R09395, EC 2.8.1.12). Catalysed by molybdopterin synthase catalytic subunit: DN752_05785, DN752_15455.
4. Molybdopterin <=> Adenylated molybdopterin. Reaction R09726. No gene is listed for this step.
5. Adenylated molybdopterin <=> Molybdoenzyme molybdenum cofactor. Adenylated molybdopterin + Molybdate <=> Molybdoenzyme molybdenum cofactor + AMP + H2O (R09735, EC 2.10.1.1). Catalysed by molybdopterin molybdotransferase: DN752_15430.

UDP-MurNAc biosynthesis, Fru-6P => UDP-MurNAc (module M00995, partly present)
1. D-Fructose 6-phosphate <=> D-Glucosamine 6-phosphate. L-Glutamine + D-Fructose 6-phosphate <=> L-Glutamate + D-Glucosamine 6-phosphate (R00768, EC 2.6.1.16). Catalysed by glutamine---fructose-6-phosphate transaminase (isomerizing): glmS (DN752_13575).
2. D-Glucosamine 6-phosphate <=> alpha-D-Glucosamine 1-phosphate. Reaction R02060. No gene is listed for this step.
3. alpha-D-Glucosamine 1-phosphate <=> N-Acetyl-alpha-D-glucosamine 1-phosphate. Reaction R05332. No gene is listed for this step.
4. N-Acetyl-alpha-D-glucosamine 1-phosphate <=> UDP-N-acetyl-alpha-D-glucosamine. Reaction R00416. No gene is listed for this step.
5. UDP-N-acetyl-alpha-D-glucosamine <=> UDP-N-acetyl-3-(1-carboxyvinyl)-D-glucosamine. Phosphoenolpyruvate + UDP-N-acetyl-alpha-D-glucosamine <=> UDP-N-acetyl-3-(1-carboxyvinyl)-D-glucosamine + Orthophosphate (R00660, EC 2.5.1.7). Catalysed by UDP-N-acetylglucosamine 1-carboxyvinyltransferase: murA (DN752_07995).
6. UDP-N-acetyl-3-(1-carboxyvinyl)-D-glucosamine <=> UDP-N-acetylmuramate. UDP-N-acetylmuramate + NAD+ <=> UDP-N-acetyl-3-(1-carboxyvinyl)-D-glucosamine + NADH + H+ (R03191, EC 1.3.1.98). Catalysed by UDP-N-acetylmuramate dehydrogenase: DN752_21595. Alternatively: UDP-N-acetylmuramate + NADP+ <=> UDP-N-acetyl-3-(1-carboxyvinyl)-D-glucosamine + NADPH + H+ (R03192, EC 1.3.1.98). Catalysed by UDP-N-acetylmuramate dehydrogenase: DN752_21595.

Phenylalanine biosynthesis, chorismate => phenylpyruvate => phenylalanine (module M00024, partly present)
1. Chorismate <=> Prephenate (R01715, EC 5.4.99.5). Catalysed by chorismate mutase: DN752_07150.
2. Prephenate <=> Phenylpyruvate. Prephenate <=> Phenylpyruvate + H2O + CO2 (R01373, EC 4.2.1.51). Catalysed by prephenate dehydratase: DN752_07165.
3. Phenylpyruvate <=> L-Phenylalanine. L-Phenylalanine + 2-Oxoglutarate <=> Phenylpyruvate + L-Glutamate (R00694, EC 2.6.1.1, 2.6.1.9). Catalysed by aspartate aminotransferase: DN752_09715; histidinol-phosphate aminotransferase: hisC, DN752_20620.

Tyrosine biosynthesis, chorismate => HPP => tyrosine (module M00025, partly present)
1. Chorismate <=> Prephenate. Reaction R01715 (DN752_07150), as in step 1 of module M00024.
2. Prephenate <=> 3-(4-Hydroxyphenyl)pyruvate. Prephenate + NAD+ <=> 3-(4-Hydroxyphenyl)pyruvate + CO2 + NADH + H+ (R01728, EC 1.3.1.12). Catalysed by prephenate dehydrogenase: DN752_07175.
3. 3-(4-Hydroxyphenyl)pyruvate <=> L-Tyrosine. L-Tyrosine + 2-Oxoglutarate <=> 3-(4-Hydroxyphenyl)pyruvate + L-Glutamate (R00734, EC 2.6.1.1, 2.6.1.9). Catalysed by aspartate aminotransferase: DN752_09715; histidinol-phosphate aminotransferase: hisC, DN752_20620.

Coenzyme M biosynthesis (module M00358, partly present)
1. Phosphoenolpyruvate <=> (2R)-O-Phospho-3-sulfolactate. (2R)-O-Phospho-3-sulfolactate <=> Sulfite + Phosphoenolpyruvate (R07476, EC 4.4.1.19). Catalysed by phosphosulfolactate synthase: DN752_12365.
2. (2R)-O-Phospho-3-sulfolactate <=> (2R)-3-Sulfolactate. (2R)-O-Phospho-3-sulfolactate + H2O <=> (2R)-3-Sulfolactate + Orthophosphate (R05789, EC 3.1.3.71). Catalysed by 2-phosphosulfolactate phosphatase: DN752_07020.
3. (2R)-3-Sulfolactate <=> 3-Sulfopyruvate. (2R)-3-Sulfolactate + NAD+ <=> 3-Sulfopyruvate + NADH + H+ (R07136, EC 1.1.1.337, 1.1.1.37). Catalysed by malate dehydrogenase: mdh; L-2-hydroxycarboxylate dehydrogenase (NAD+): DN752_07350.
4. 3-Sulfopyruvate <=> Sulfoacetaldehyde. Reaction R05774. No gene is listed for this step.
5. Sulfoacetaldehyde <=> Coenzyme M. Reaction R09153. No gene is listed for this step.

C10-C20 isoprenoid biosynthesis, bacteria (module M00364, partly present)
1. Dimethylallyl diphosphate + Isopentenyl diphosphate <=> Geranyl diphosphate. Dimethylallyl diphosphate + Isopentenyl diphosphate <=> Diphosphate + Geranyl diphosphate (R01658, EC 2.5.1.1). Catalysed by geranylgeranyl diphosphate synthase, type II: DN752_09670.
2. Geranyl diphosphate + Isopentenyl diphosphate <=> trans,trans-Farnesyl diphosphate. Geranyl diphosphate + Isopentenyl diphosphate <=> Diphosphate + trans,trans-Farnesyl diphosphate (R02003, EC 2.5.1.10). Catalysed by geranylgeranyl diphosphate synthase, type II: DN752_09670.
3. trans,trans-Farnesyl diphosphate + Isopentenyl diphosphate <=> Geranylgeranyl diphosphate. trans,trans-Farnesyl diphosphate + Isopentenyl diphosphate <=> Diphosphate + Geranylgeranyl diphosphate (R02061, EC 2.5.1.29). Catalysed by geranylgeranyl diphosphate synthase, type II: DN752_09670.

C1-unit interconversion, prokaryotes (module M00140, partly present)
1. Tetrahydrofolate <=> 5,10-Methylenetetrahydrofolate. 5,10-Methylenetetrahydrofolate + Glycine + H2O <=> Tetrahydrofolate + L-Serine (R00945, EC 2.1.2.1). Catalysed by glycine hydroxymethyltransferase: glyA (DN752_11965).
2. 5,10-Methylenetetrahydrofolate <=> 5,10-Methenyltetrahydrofolate. 5,10-Methylenetetrahydrofolate + NADP+ <=> 5,10-Methenyltetrahydrofolate + NADPH (R01220, EC 1.5.1.5). Catalysed by methylenetetrahydrofolate dehydrogenase (NADP+) / methenyltetrahydrofolate cyclohydrolase: DN752_06345.
3. 5,10-Methenyltetrahydrofolate <=> 10-Formyltetrahydrofolate. 5,10-Methenyltetrahydrofolate + H2O <=> 10-Formyltetrahydrofolate + H+ (R01655, EC 3.5.4.9). Catalysed by methylenetetrahydrofolate dehydrogenase (NADP+) / methenyltetrahydrofolate cyclohydrolase: DN752_06345.
4. 10-Formyltetrahydrofolate <=> Tetrahydrofolate. Reaction R00943. No gene is listed for this step.

C4-dicarboxylic acid cycle, phosphoenolpyruvate carboxykinase type (module M00170, partly present)
1. Phosphoenolpyruvate <=> Oxaloacetate. Orthophosphate + Oxaloacetate <=> H2O + Phosphoenolpyruvate + CO2 (R00345, EC 4.1.1.31). Catalysed by phosphoenolpyruvate carboxylase: DN752_01995.
2. Oxaloacetate <=> L-Aspartate. L-Aspartate + 2-Oxoglutarate <=> Oxaloacetate + L-Glutamate (R00355, EC 2.6.1.1). Catalysed by aspartate aminotransferase: DN752_09715.
3. L-Aspartate <=> Oxaloacetate. Reaction R00355 (DN752_09715), as in step 2 of module M00170.
4. Oxaloacetate <=> Phosphoenolpyruvate. Reaction R00341 (pckA), as in step 1 of module M00003.

Propanoyl-CoA metabolism, propanoyl-CoA => succinyl-CoA (module M00741, partly present)
1. Propanoyl-CoA <=> (S)-Methylmalonyl-CoA. ATP + Propanoyl-CoA + HCO3- <=> ADP + Orthophosphate + (S)-Methylmalonyl-CoA (R01859, EC 6.4.1.3). Catalysed by propionyl-CoA carboxylase beta subunit: DN752_07335.
2. (S)-Methylmalonyl-CoA <=> (R)-Methylmalonyl-CoA. (R)-Methylmalonyl-CoA <=> (S)-Methylmalonyl-CoA (R02765, EC 5.1.99.1). Catalysed by methylmalonyl-CoA/ethylmalonyl-CoA epimerase: mce (DN752_07005).
3. (R)-Methylmalonyl-CoA <=> Succinyl-CoA (R00833, EC 5.4.99.2). Catalysed by methylmalonyl-CoA mutase: DN752_06565, DN752_06570.

Keratan sulfate degradation (module M00079, partly present)
1. Keratan sulfate <=> (Gal)2 (GlcNAc)2 (S)3. Reaction R07805. No gene is listed for this step.
2. (Gal)2 (GlcNAc)2 (S)3 <=> (Gal)2 (GlcNAc)2 (S)2. Reaction R07806. No gene is listed for this step.
3. (Gal)2 (GlcNAc)2 (S)2 <=> (Gal)1 (GlcNAc)2 (S)2. Reaction R07807. No gene is listed for this step.
4. (Gal)1 (GlcNAc)2 (S)2 <=> (Gal)1 (GlcNAc)2 (S)1. G13073 + H2O <=> G13074 + Sulfate (R07808, EC 3.1.6.14). Catalysed by N-acetylglucosamine-6-sulfatase: DN752_18465.
5. (Gal)1 (GlcNAc)2 (S)1 <=> (Gal)1 (GlcNAc)1 (S)1. G13074 + H2O <=> G01391 + N-Acetyl-D-glucosamine (R07809, EC 3.2.1.52). Catalysed by hexosaminidase: DN752_01265, DN752_07580, DN752_16485, DN752_17040.
* Alternative to steps 4-5: (Gal)1 (GlcNAc)2 (S)2 <=> (Gal)1 (GlcNAc)1 (S)1. G13073 + H2O <=> G01391 + N-Acetyl-D-glucosamine 6-sulfate (R07810, EC 3.2.1.52). Catalysed by hexosaminidase: DN752_01265, DN752_07580, DN752_16485, DN752_17040.

Hydroxyproline degradation, trans-4-hydroxy-L-proline => 2-oxoglutarate (module M00948, partly present)
1. Hydroxyproline <=> cis-4-Hydroxy-D-proline (R03296, EC 5.1.1.8). Catalysed by 4-hydroxyproline epimerase: DN752_03310.
2. cis-4-Hydroxy-D-proline <=> 1-Pyrroline-4-hydroxy-2-carboxylate. Reaction R11428. No gene is listed for this step.
3. 1-Pyrroline-4-hydroxy-2-carboxylate <=> 2,5-Dioxopentanoate. 1-Pyrroline-4-hydroxy-2-carboxylate + H2O <=> 2,5-Dioxopentanoate + Ammonia (R02280, EC 3.5.4.22). Catalysed by 1-pyrroline-4-hydroxy-2-carboxylate deaminase: DN752_03320.
4. 2,5-Dioxopentanoate <=> 2-Oxoglutarate. 2,5-Dioxopentanoate + NADP+ + H2O <=> 2-Oxoglutarate + NADPH + H+ (R00264, EC 1.2.1.26, 1.2.1.3). Catalysed by aldehyde dehydrogenase (NAD+): DN752_13460; 2,5-dioxopentanoate dehydrogenase: DN752_03315.

Guanine ribonucleotide degradation, GMP => Urate (module M00959, partly present)
1. GMP <=> Guanosine. GMP + H2O <=> Guanosine + Orthophosphate (R01227, EC 3.1.3.5). Catalysed by 5'/3'-nucleotidase: surE (DN752_18835), DN752_23930.
2. Guanosine <=> Guanine. Guanosine + Orthophosphate <=> Guanine + alpha-D-Ribose 1-phosphate (R02147, EC 2.4.2.1). Catalysed by purine-nucleoside phosphorylase: DN752_08040.
3. Guanine <=> Xanthine. Guanine + H2O <=> Xanthine + Ammonia (R01676, EC 3.5.4.3). Catalysed by guanine deaminase: DN752_02505.
4. Xanthine <=> Urate. Reaction R02103 or R02107. No gene is listed for this step.

CMP-Pse5Ac7Ac biosynthesis, UDP-GlcNAc => CMP-Pse5Ac7Ac (module M01007, partly present)
1. UDP-N-acetyl-alpha-D-glucosamine <=> UDP-2-acetamido-2,6-dideoxy-beta-L-arabino-hexos-4-ulose. UDP-N-acetyl-alpha-D-glucosamine <=> UDP-2-acetamido-2,6-dideoxy-beta-L-arabino-hexos-4-ulose + H2O (R09697, EC 4.2.1.115). Catalysed by UDP-N-acetylglucosamine 4,6-dehydratase: pseB (DN752_19900).
2. UDP-2-acetamido-2,6-dideoxy-beta-L-arabino-hexos-4-ulose <=> UDP-4-amino-4,6-dideoxy-N-acetyl-beta-L-altrosamine. Reaction R09825. No gene is listed for this step.
3. UDP-4-amino-4,6-dideoxy-N-acetyl-beta-L-altrosamine <=> UDP-2,4-bis(acetamido)-2,4,6-trideoxy-beta-L-altropyranose. Reaction R09842. No gene is listed for this step.
4. UDP-2,4-bis(acetamido)-2,4,6-trideoxy-beta-L-altropyranose <=> 2,4-Bis(acetamido)-2,4,6-trideoxy-beta-L-altropyranose. Reaction R09834. No gene is listed for this step.
5. 2,4-Bis(acetamido)-2,4,6-trideoxy-beta-L-altropyranose <=> Pseudaminic acid. 2,4-Bis(acetamido)-2,4,6-trideoxy-beta-L-altropyranose + Phosphoenolpyruvate + H2O <=> Pseudaminic acid + Orthophosphate (R09841, EC 2.5.1.97). Catalysed by pseudaminic acid synthase: pseI (DN752_19920).
6. Pseudaminic acid <=> CMP-pseudaminic acid. Pseudaminic acid + CTP <=> CMP-pseudaminic acid + Diphosphate (R09843, EC 2.7.7.81). Catalysed by pseudaminic acid cytidylyltransferase: pseF (DN752_19910).

Serine biosynthesis, glycerate-3P => serine (module M00020, partly present)
1. 3-Phospho-D-glycerate <=> 3-Phosphonooxypyruvate. 3-Phospho-D-glycerate + NAD+ <=> 3-Phosphonooxypyruvate + NADH + H+ (R01513, EC 1.1.1.95). Catalysed by D-3-phosphoglycerate dehydrogenase / 2-oxoglutarate reductase: DN752_07455, DN752_20235.
2. 3-Phosphonooxypyruvate <=> O-Phospho-L-serine. O-Phospho-L-serine + 2-Oxoglutarate <=> 3-Phosphonooxypyruvate + L-Glutamate (R04173, EC 2.6.1.52). Catalysed by phosphoserine aminotransferase: DN752_15005.
3. O-Phospho-L-serine <=> L-Serine. Reaction R00582. No gene is listed for this step.

Polyamine biosynthesis, arginine => agmatine => putrescine => spermidine (module M00133, partly present)
1. L-Arginine <=> Agmatine. L-Arginine <=> Agmatine + CO2 (R00566, EC 4.1.1.19). Catalysed by arginine decarboxylase: DN752_18365.
2. Agmatine <=> Putrescine. Agmatine + H2O <=> Putrescine + Urea (R01157, EC 3.5.3.11). Catalysed by agmatinase: DN752_23805.
3. New starting compound: S-Adenosyl-L-methionine <=> S-Adenosylmethioninamine. Reaction R00178. No gene is listed for this step.
4. S-Adenosylmethioninamine + Putrescine <=> Spermidine. Reaction R01920. No gene is listed for this step.

Assimilatory nitrate reduction, nitrate => ammonia (module M00531, partly present)
1. Nitrate <=> Nitrite. Nitrite + H2O + 2 Oxidized ferredoxin <=> Nitrate + 2 Reduced ferredoxin (R00791, EC 1.7.7.2). Catalysed by ferredoxin-nitrate reductase: DN752_15540.
2. Nitrite <=> Ammonia. Ammonia + 3 NAD+ + 2 H2O <=> Nitrite + 3 NADH + 3 H+ (R00787, EC 1.7.1.15). Catalysed by nitrite reductase (NADH) large subunit: DN752_15485; nitrite reductase (NADH) small subunit: nirD (DN752_15480).

Zeaxanthin biosynthesis, lycopene => beta-carotene => zeaxanthin (module M01045, partly present)
1. Lycopene <=> gamma-Carotene. Reaction R05341. No gene is listed for this step.
2. gamma-Carotene <=> beta-Carotene. Reaction R03824. No gene is listed for this step.
3. beta-Carotene => beta-Cryptoxanthin. beta-Carotene + 2 Reduced ferredoxin + H+ + Oxygen <=> beta-Cryptoxanthin + 2 Oxidized ferredoxin + H2O (R07558, EC 1.14.15.24). Catalysed by beta-carotene 3-hydroxylase: DN752_12530.
4. beta-Cryptoxanthin => Zeaxanthin. beta-Cryptoxanthin + 2 Reduced ferredoxin + H+ + Oxygen <=> Zeaxanthin + 2 Oxidized ferredoxin + H2O (R07559, EC 1.14.15.24). Catalysed by beta-carotene 3-hydroxylase: DN752_12530.

Further reactions
* (S)-3-Hydroxyhexadecanoyl-CoA <=> 3-Oxopalmitoyl-CoA. (S)-3-Hydroxyhexadecanoyl-CoA + NAD+ <=> 3-Oxopalmitoyl-CoA + NADH + H+ (R04737, EC 1.1.1.35). Catalysed by 3-hydroxyacyl-CoA dehydrogenase: DN752_09105; 3-hydroxyacyl-CoA dehydrogenase: DN752_11825.
* 3-Oxopalmitoyl-CoA <=> Tetradecanoyl-CoA + Acetyl-CoA. Tetradecanoyl-CoA + Acetyl-CoA <=> CoA + 3-Oxopalmitoyl-CoA (R03991, EC 2.3.1.16). Catalysed by acetyl-CoA acyltransferase: DN752_11835.
* (S)-3-Hydroxytetradecanoyl-CoA <=> 3-Oxotetradecanoyl-CoA. (S)-3-Hydroxytetradecanoyl-CoA + NAD+ <=> 3-Oxotetradecanoyl-CoA + NADH (R04739, EC 1.1.1.35). Catalysed by 3-hydroxyacyl-CoA dehydrogenase: DN752_09105; 3-hydroxyacyl-CoA dehydrogenase: DN752_11825.
* 3-Oxotetradecanoyl-CoA <=> Lauroyl-CoA + Acetyl-CoA. Lauroyl-CoA + Acetyl-CoA <=> CoA + 3-Oxotetradecanoyl-CoA (R03858, EC 2.3.1.16). Catalysed by acetyl-CoA acyltransferase: DN752_11835.
* (S)-3-Hydroxydodecanoyl-CoA <=> 3-Oxododecanoyl-CoA. (S)-3-Hydroxydodecanoyl-CoA + NAD+ <=> 3-Oxododecanoyl-CoA + NADH + H+ (R04741, EC 1.1.1.35). Catalysed by 3-hydroxyacyl-CoA dehydrogenase: DN752_09105; 3-hydroxyacyl-CoA dehydrogenase: DN752_11825.
* 3-Oxododecanoyl-CoA <=> Decanoyl-CoA + Acetyl-CoA. Decanoyl-CoA + Acetyl-CoA <=> CoA + 3-Oxododecanoyl-CoA (R04742, EC 2.3.1.16). Catalysed by acetyl-CoA acyltransferase: DN752_11835.
* (S)-Hydroxydecanoyl-CoA <=> 3-Oxodecanoyl-CoA. (S)-Hydroxydecanoyl-CoA + NAD+ <=> 3-Oxodecanoyl-CoA + NADH + H+ (R04743, EC 1.1.1.35). Catalysed by 3-hydroxyacyl-CoA dehydrogenase: DN752_09105; 3-hydroxyacyl-CoA dehydrogenase: DN752_11825.
* 3-Oxodecanoyl-CoA <=> Octanoyl-CoA + Acetyl-CoA. Octanoyl-CoA + Acetyl-CoA <=> CoA + 3-Oxodecanoyl-CoA (R03778, EC 2.3.1.16). Catalysed by acetyl-CoA acyltransferase: DN752_11835.
* (S)-3-Hydroxyoctanoyl-CoA <=> 3-Oxooctanoyl-CoA. (S)-3-Hydroxyoctanoyl-CoA + NAD+ <=> 3-Oxooctanoyl-CoA + NADH + H+ (R04745, EC 1.1.1.35). Catalysed by 3-hydroxyacyl-CoA dehydrogenase: DN752_09105; 3-hydroxyacyl-CoA dehydrogenase: DN752_11825.
* 3-Oxooctanoyl-CoA <=> Hexanoyl-CoA + Acetyl-CoA. Hexanoyl-CoA + Acetyl-CoA <=> CoA + 3-Oxooctanoyl-CoA (R04747, EC 2.3.1.16). Catalysed by acetyl-CoA acyltransferase: DN752_11835.
* (S)-Hydroxyhexanoyl-CoA <=> 3-Oxohexanoyl-CoA. (S)-Hydroxyhexanoyl-CoA + NAD+ <=> 3-Oxohexanoyl-CoA + NADH + H+ (R04748, EC 1.1.1.35). Catalysed by 3-hydroxyacyl-CoA dehydrogenase: DN752_09105; 3-hydroxyacyl-CoA dehydrogenase: DN752_11825.
* 3-Oxohexanoyl-CoA <=> Butanoyl-CoA + Acetyl-CoA. Acetyl-CoA + Butanoyl-CoA <=> CoA + 3-Oxohexanoyl-CoA (R01177, EC 2.3.1.16, 2.3.1.9). Catalysed by acetyl-CoA C-acetyltransferase: DN752_01875; acetyl-CoA acyltransferase: DN752_11835.
* Crotonoyl-CoA <=> (S)-3-Hydroxybutanoyl-CoA. (S)-3-Hydroxybutanoyl-CoA <=> Crotonoyl-CoA + H2O (R03026, EC 4.2.1.150). Catalysed by short-chain-enoyl-CoA hydratase: DN752_04015.
* (S)-3-Hydroxybutanoyl-CoA <=> Acetoacetyl-CoA. (S)-3-Hydroxybutanoyl-CoA + NAD+ <=> Acetoacetyl-CoA + NADH + H+ (R01975, EC 1.1.1.35). Catalysed by 3-hydroxyacyl-CoA dehydrogenase: DN752_09105; 3-hydroxyacyl-CoA dehydrogenase: DN752_11825.
* Acetoacetyl-CoA <=> Acetyl-CoA. 2 Acetyl-CoA <=> CoA + Acetoacetyl-CoA (R00238, EC 2.3.1.16, 2.3.1.9). Catalysed by acetyl-CoA C-acetyltransferase: DN752_01875; acetyl-CoA acyltransferase: DN752_11835.
* Propenoyl-CoA <=> Propanoyl-CoA. Propanoyl-CoA + NADP+ <=> Propenoyl-CoA + NADPH + H+ (R00919, EC 1.3.1.-). Catalysed by acrylyl-CoA reductase (NADPH): DN752_05450.
* Catechol <=> 2-Hydroxymuconate semialdehyde. Catechol + Oxygen <=> 2-Hydroxymuconate semialdehyde (R00816, EC 1.13.11.2). Catalysed by catechol 2,3-dioxygenase: DN752_23175.
* 4-Methylcatechol <=> 2-Hydroxy-5-methyl-cis,cis-muconic semialdehyde. 4-Methylcatechol + Oxygen <=> 2-Hydroxy-5-methyl-cis,cis-muconic semialdehyde (R05295, EC 1.13.11.2). Catalysed by catechol 2,3-dioxygenase: DN752_23175.
* 3-Oxo-OPC8-CoA <=> OPC6-CoA. OPC6-CoA + Acetyl-CoA <=> CoA + 3-Oxo-OPC8-CoA (R07891, EC 2.3.1.16). Catalysed by acetyl-CoA acyltransferase: DN752_11835.
* 3-Oxo-OPC6-CoA <=> OPC4-CoA. OPC4-CoA + Acetyl-CoA <=> CoA + 3-Oxo-OPC6-CoA (R07895, EC 2.3.1.16). Catalysed by acetyl-CoA acyltransferase: DN752_11835.
* 3-Oxo-OPC4-CoA <=> (+)-7-Isojasmonic acid CoA. (+)-7-Isojasmonic acid CoA + Acetyl-CoA <=> CoA + 3-Oxo-OPC4-CoA (R07899, EC 2.3.1.16). Catalysed by acetyl-CoA acyltransferase: DN752_11835.
* (2S)-Ethylmalonyl-CoA <=> (2R)-Ethylmalonyl-CoA (R09979, EC 5.1.99.1). Catalysed by methylmalonyl-CoA/ethylmalonyl-CoA epimerase: mce.
* 2-Oxoglutarate <=> L-Glutamate. L-Glutamate + NADP+ + H2O <=> 2-Oxoglutarate + Ammonia + NADPH + H+ (R00248, EC 1.4.1.13, 1.4.1.3). Catalysed by glutamate dehydrogenase (NAD(P)+): DN752_13630; glutamate synthase (NADPH) large chain: DN752_12580; glutamate synthase (NADPH) small chain: gltD (DN752_12585).
* D-Erythrose 4-phosphate + Glycerone phosphate <=> Sedoheptulose 1,7-bisphosphate. Sedoheptulose 1,7-bisphosphate <=> Glycerone phosphate + D-Erythrose 4-phosphate (R01829, EC 4.1.2.13). Catalysed by fructose-bisphosphate aldolase, class II: DN752_20570.
* (S)-2-Hydroxyglutarate <=> 2-Oxoglutarate. (S)-2-Hydroxyglutarate + Quinone <=> 2-Oxoglutarate + Hydroquinone (R12217, EC 1.1.5.13). Catalysed by (S)-2-hydroxyglutarate dehydrogenase: DN752_23105.
* Glutaryl-CoA <=> Crotonoyl-CoA. Glutaryl-CoA + Electron-transferring flavoprotein <=> Crotonoyl-CoA + Reduced electron-transferring flavoprotein + CO2 (R02488, EC 1.3.8.6). Catalysed by glutaryl-CoA dehydrogenase: DN752_10035, DN752_21655.
* L-2-Aminoadipate 6-semialdehyde <=> L-2-Aminoadipate (R13037). Catalysed by L-aminoadipate-semialdehyde dehydrogenase: DN752_09005.
* Hydroxypyruvate <=> D-Glycerate. D-Glycerate + NAD+ <=> Hydroxypyruvate + NADH + H+ (R01388, EC 1.1.1.81). Catalysed by glyoxylate/hydroxypyruvate reductase: DN752_00950.
* D-Glycerate <=> 2-Phospho-D-glycerate. D-Glycerate + ATP <=> 2-Phospho-D-glycerate + ADP (R08572, EC 2.7.1.165). Catalysed by glycerate 2-kinase: DN752_03785.
* Hydroxypyruvate <=> D-Glycerate. D-Glycerate + NADP+ <=> Hydroxypyruvate + NADPH + H+ (R01392, EC 1.1.1.79, 1.1.1.81). Catalysed by glyoxylate/hydroxypyruvate reductase: DN752_00950.
* Uridine <=> alpha-D-Ribose 1-phosphate. Uridine + Orthophosphate <=> Uracil + alpha-D-Ribose 1-phosphate (R01876, EC 2.4.2.3). Catalysed by uridine phosphorylase: DN752_15080.
* 2-Methoxy-6-all-trans-polyprenyl-1,4-benzoquinol <=> 5-Methoxy-2-methyl-3-(all-trans-polyprenyl)benzene-1,4-diol. S-Adenosyl-L-methionine + 2-Methoxy-6-all-trans-polyprenyl-1,4-benzoquinol <=> S-Adenosyl-L-homocysteine + 5-Methoxy-2-methyl-3-(all-trans-polyprenyl)benzene-1,4-diol (R09737, EC 2.1.1.201). Catalysed by demethylmenaquinone methyltransferase / 2-methoxy-6-polyprenyl-1,4-benzoquinol methylase: DN752_15105.
* D-Glucuronate <=> L-Gulonate. L-Gulonate + NADP+ <=> D-Glucuronate + NADPH + H+ (R01481, EC 1.1.1.2). Catalysed by alcohol dehydrogenase (NADP+): DN752_00195.
* Xylitol <=> D-Xylulose. Xylitol + NAD+ <=> D-Xylulose + NADH + H+ (R01896, EC 1.1.1.14). Catalysed by L-iditol 2-dehydrogenase: DN752_19770.
* D-Xylulose <=> D-Xylulose 5-phosphate. ATP + D-Xylulose <=> ADP + D-Xylulose 5-phosphate (R01639, EC 2.7.1.17). Catalysed by xylulokinase: DN752_15355.
* trans-Cinnamate <=> cis-3-(3-Carboxyethenyl)-3,5-cyclohexadiene-1,2-diol. trans-Cinnamate + Oxygen + NADH + H+ <=> cis-3-(3-Carboxyethenyl)-3,5-cyclohexadiene-1,2-diol + NAD+ (R06783, EC 1.14.12.19). Catalysed by 3-phenylpropionate/trans-cinnamate dioxygenase ferredoxin reductase component: DN752_05310.
* (GlcA)2 (GlcN)1 (GlcNAc)1 (LIdoA)1 (S)4 <=> (GlcA)2 (GlcN)1 (GlcNAc)1 (LIdoA)1 (S)3. G13034 + H2O <=> G13035 + Sulfate (R07812, EC 3.1.6.13). Catalysed by iduronate 2-sulfatase: DN752_02210, DN752_10940, DN752_23000, DN752_23410.
* (GlcA)2 (GlcN)1 (GlcNAc)1 (S)3 <=> (GlcA)2 (GlcN)1 (GlcNAc)1 (S)2. G13036 + H2O <=> G13037 + Sulfate (R07814, EC 3.10.1.1). Catalysed by N-sulfoglucosamine sulfohydrolase: DN752_02220, DN752_04805, DN752_09260, DN752_23420, DN752_23550.
* (GlcA)1 (GlcNAc)1 (S)1 <=> (GlcA)1 (GlcNAc)1. G09660 + H2O <=> G02632 + Sulfate (R07819, EC 3.1.6.14). Catalysed by N-acetylglucosamine-6-sulfatase: DN752_18465.
* Phenylacetyl-CoA <=> 2-(1,2-Epoxy-1,2-dihydrophenyl)acetyl-CoA. Phenylacetyl-CoA + Oxygen + NADPH + H+ <=> 2-(1,2-Epoxy-1,2-dihydrophenyl)acetyl-CoA + H2O + NADP+ (R09838, EC 1.14.13.149). Catalysed by ring-1,2-phenylacetyl-CoA epoxidase subunit PaaE: DN752_08345.
* 2-(1,2-Epoxy-1,2-dihydrophenyl)acetyl-CoA <=> 2-Oxepin-2(3H)-ylideneacetyl-CoA (R09837, EC 5.3.3.18). Catalysed by 2-(1,2-epoxy-1,2-dihydrophenyl)acetyl-CoA isomerase: DN752_06900.
* 3-Oxo-5,6-dehydrosuberyl-CoA <=> 5-Carboxy-2-pentenoyl-CoA. 3-Oxo-5,6-dehydrosuberyl-CoA + CoA <=> 5-Carboxy-2-pentenoyl-CoA + Acetyl-CoA (R09839, EC 2.3.1.223). Catalysed by 2-(1,2-epoxy-1,2-dihydrophenyl)acetyl-CoA isomerase: DN752_06900.
* (3S)-3-Hydroxyadipyl-CoA <=> 3-Oxoadipyl-CoA. (3S)-3-Hydroxyadipyl-CoA + NAD+ <=> 3-Oxoadipyl-CoA + NADH + H+ (R06941, EC 1.1.1.157, 1.1.1.35). Catalysed by 3-hydroxyacyl-CoA dehydrogenase: DN752_09105; 3-hydroxybutyryl-CoA dehydrogenase: DN752_09105, DN752_23115.
* 3-Oxoadipyl-CoA <=> Succinyl-CoA. Succinyl-CoA + Acetyl-CoA <=> CoA + 3-Oxoadipyl-CoA (R00829, EC 2.3.1.16). Catalysed by acetyl-CoA acyltransferase: DN752_11835.
* Coproporphyrin III <=> Fe-coproporphyrin III. Fe-coproporphyrin III + 2 H+ <=> Coproporphyrin III + Fe2+ (R11329, EC 4.99.1.9). Catalysed by protoporphyrin/coproporphyrin ferrochelatase: DN752_09575.
* Glycine <=> Iminoglycine. Glycine + Oxygen <=> Iminoglycine + Hydrogen peroxide (R07463, EC 1.4.3.19). Catalysed by glycine oxidase: DN752_20480.
* (Z)-But-2-ene-1,2,3-tricarboxylate <=> (2S,3R)-3-Hydroxybutane-1,2,3-tricarboxylate. (2S,3R)-3-Hydroxybutane-1,2,3-tricarboxylate <=> (Z)-But-2-ene-1,2,3-tricarboxylate + H2O (R04425, EC 4.2.1.99). Catalysed by aconitate hydratase A / 2-methylisocitrate dehydratase: acnA, DN752_18675.
* L-Leucine <=> 4-Methyl-2-oxopentanoate. L-Leucine + 2-Oxoglutarate <=> 4-Methyl-2-oxopentanoate + L-Glutamate (R01090, EC 2.6.1.42). Catalysed by branched-chain amino acid aminotransferase: DN752_06615, DN752_14045, DN752_16655.
* 4-Methyl-2-oxopentanoate + Thiamin diphosphate <=> 3-Methyl-1-hydroxybutyl-ThPP + CO2 (R07601, EC 1.2.4.4). Catalysed by 2-oxoisovalerate dehydrogenase E1 component: DN752_14725.
* 3-Methyl-1-hydroxybutyl-ThPP + Enzyme N6-(lipoyl)lysine <=> [Dihydrolipoyllysine-residue (2-methylpropanoyl)transferase] S-(3-methylbutanoyl)dihydrolipoyllysine + Thiamin diphosphate (R07602, EC 1.2.4.4). Catalysed by 2-oxoisovalerate dehydrogenase E1 component: DN752_14725.
* 3-Methylcrotonyl-CoA <=> 3-Methylglutaconyl-CoA. ATP + 3-Methylcrotonyl-CoA + HCO3- <=> ADP + Orthophosphate + 3-Methylglutaconyl-CoA (R04138, EC 6.4.1.4). Catalysed by 3-methylcrotonyl-CoA carboxylase beta subunit: DN752_07115.
* (S)-3-Hydroxy-3-methylglutaryl-CoA <=> Acetoacetate. (S)-3-Hydroxy-3-methylglutaryl-CoA <=> Acetyl-CoA + Acetoacetate (R01360, EC 4.1.3.4). Catalysed by hydroxymethylglutaryl-CoA lyase: DN752_02630.
* L-Galactose <=> L-Galactono-1,4-lactone. L-Galactose + NAD+ <=> L-Galactono-1,4-lactone + NADH + H+ (R07675, EC 1.1.1.122). Catalysed by D-threo-aldose 1-dehydrogenase: DN752_08915.
* Pyruvate <=> L-Alanine. L-Alanine + 2-Oxoglutarate <=> Pyruvate + L-Glutamate (R00258, EC 2.6.1.2). Catalysed by alanine-synthesizing transaminase: DN752_06710.
* Coenzyme M 7-mercaptoheptanoylthreonine-phosphate heterodisulfide <=> Coenzyme B + Coenzyme M. Coenzyme M 7-mercaptoheptanoylthreonine-phosphate heterodisulfide + Dihydromethanophenazine <=> Coenzyme B + Coenzyme M + Methanophenazine (R04540, EC 1.8.98.1). Catalysed by heterodisulfide reductase subunit D: DN752_09990.
* Anthraniloyl-CoA <=> 2-Methylquinolin-4-ol. Anthraniloyl-CoA + 2 Malonyl-CoA <=> 2-Methylquinolin-4-ol + 3 CO2 + 3 CoA (R12049, EC 2.3.1.-). Catalysed by acyl carrier protein: DN752_17195.
* Indoleglycerol phosphate <=> Indole. Indoleglycerol phosphate <=> Indole + D-Glyceraldehyde 3-phosphate (R02340, EC 4.2.1.20). Catalysed by tryptophan synthase alpha chain: DN752_18575; tryptophan synthase beta chain: trpB.
* Acetate <=> Acetyl-CoA. ATP + Acetate + CoA <=> AMP + Diphosphate + Acetyl-CoA (R00235, EC 6.2.1.1). Catalysed by acetyl-CoA synthetase: acs (DN752_12450).
* L-Gulonate <=> L-Gulono-1,4-lactone. L-Gulono-1,4-lactone + H2O <=> L-Gulonate (R02933, EC 3.1.1.17). Catalysed by gluconolactonase: DN752_02175, DN752_08135.
* 5,10-Methylenetetrahydrofolate <=> 5-Methyltetrahydrofolate. 5-Methyltetrahydrofolate + NAD+ <=> 5,10-Methylenetetrahydrofolate + NADH + H+ (R07168, EC 1.5.1.54). Catalysed by methylenetetrahydrofolate reductase (NADH): metF (DN752_23865).
* 2-Oxo-3-hydroxy-4-phosphobutanoate <=> O-Phospho-4-hydroxy-L-threonine. O-Phospho-4-hydroxy-L-threonine + 2-Oxoglutarate <=> 2-Oxo-3-hydroxy-4-phosphobutanoate + L-Glutamate (R05085, EC 2.6.1.52). Catalysed by phosphoserine aminotransferase: DN752_15005.
